A KEGG organism pathway
Organism: Sulfitobacter sp. OXR-159 (Prokaryotes > Bacteria > Alphaproteobacteria > Sulfitobacter)
The steps and any description are KEGG's general ones. This genome's genes are matched to them by orthology.
Only part of this genome's gene assignments is listed here.

Reactions
  (R)-2-Methylmalate <=> 2-Methylmaleate. (R)-2-Methylmalate <=> 2-Methylmaleate + H2O (R03896, EC 4.2.1.35). Catalysed by 3-isopropylmalate/(R)-2-methylmalate dehydratase small subunit: leuD (T8A63_01530).
  2-Methylmaleate <=> D-erythro-3-Methylmalate. 2-Methylmaleate + H2O <=> D-erythro-3-Methylmalate (R03898, EC 4.2.1.35). Catalysed by 3-isopropylmalate/(R)-2-methylmalate dehydratase small subunit: leuD.
  D-erythro-3-Methylmalate <=> 2-Oxobutanoate. 2-Oxobutanoate + CO2 + NADH + H+ <=> D-erythro-3-Methylmalate + NAD+ (R00994, EC 1.1.1.85). Catalysed by 3-isopropylmalate dehydrogenase: leuB (T8A63_01515).
  Pyruvate => (S)-2-Acetolactate. (S)-2-Acetolactate + CO2 <=> 2 Pyruvate (R00226, EC 2.2.1.6). Catalysed by acetolactate synthase I/III small subunit: ilvN (T8A63_06405).
  Propanoyl-CoA + Glyoxylate <=> L-erythro-3-Methylmalyl-CoA (R00934, EC 4.1.3.24). Catalysed by malyl-CoA/(S)-citramalyl-CoA lyase: T8A63_17010.
  Itaconate <=> Itaconyl-CoA. ATP + Itaconate + CoA <=> ADP + Orthophosphate + Itaconyl-CoA (R02404, EC 6.2.1.5). Catalysed by succinyl-CoA synthetase alpha subunit: sucD (T8A63_13835); succinyl-CoA synthetase beta subunit: sucC (T8A63_13820).
  (3S)-Citramalyl-CoA <=> Pyruvate. (3S)-Citramalyl-CoA <=> Acetyl-CoA + Pyruvate (R00237, EC 4.1.3.25). Catalysed by malyl-CoA/(S)-citramalyl-CoA lyase: T8A63_17010.

The pathway described above: C5-Branched dibasic acid metabolism - Sulfitobacter sp. OXR-159
KEGG pathway sulq00660
Class: Metabolism > Carbohydrate metabolism
